Cardiolipin Biosynthesis CL(10:0/i-14:0/15:0/a-21:0) (PW182739)

Organism: Homo sapiens
Category: Metabolic

Summary
Cardiolipin (CL) is an important component of the inner mitochondrial membrane where it constitutes about 20% of the total lipid composition. It is essential for the optimal function of numerous enzymes that are involved in mitochondrial energy metabolism (Wikipedia). Cardiolipin biosynthesis occurs mainly in the mitochondria, but there also exists an alternative synthesis route for CDP-diacylglycerol that takes place in the endoplasmic reticulum. This second route may supplement this pathway. All membrane-localized enzymes are coloured dark green in the image. First, dihydroxyacetone phosphate (or glycerone phosphate) from glycolysis is used by the cytosolic enzyme glycerol-3-phosphate dehydrogenase [NAD(+)] to synthesize sn-glycerol 3-phosphate. Second, the mitochondrial outer membrane enzyme glycerol-3-phosphate acyltransferase esterifies an acyl-group to the sn-1 position of sn-glycerol 3-phosphate to form 1-acyl-sn-glycerol 3-phosphate (lysophosphatidic acid or LPA). Third, the enzyme 1-acyl-sn-glycerol-3-phosphate acyltransferase converts LPA into phosphatidic acid (PA or 1,2-diacyl-sn-glycerol 3-phosphate) by esterifying an acyl-group to the sn-2 position of the glycerol backbone. PA is then transferred to the inner mitochondrial membrane to continue cardiolipin synthesis. Fourth, magnesium-dependent phosphatidate cytidylyltransferase catalyzes the conversion of PA into CDP-diacylglycerol. Fifth, CDP-diacylglycerol--glycerol-3-phosphate 3-phosphatidyltransferase synthesizes phosphatidylglycerophosphate (PGP). Sixth, phosphatidylglycerophosphatase and protein-tyrosine phosphatase dephosphorylates PGP to form phosphatidylglycerol (PG). Last, cardiolipin synthase catalyzes the synthesis of cardiolipin by transferring a phosphatidyl group from a second CDP-diacylglycerol to PG. It requires a divalent metal cation cofactor.

Reactions among these elements
1. Dihydroxyacetone phosphate + NADH => Glycerol 3-phosphate + NAD; catalysed by Glycerol-3-phosphate dehydrogenase [NAD(+)], cytoplasmic (GPD1)
2. Decanoyl-CoA + Glycerol 3-phosphate => Coenzyme A + LysoPA(10:0/0:0); catalysed by Glycerol-3-phosphate acyltransferase (GPAM), glycerol-3-phosphate acyltransferase
3. LysoPA(10:0/0:0) + Isotetradecanoyl-CoA => Coenzyme A + PA(10:0/i-14:0); catalysed by 1-Acyl-sn-glycerol-3-phosphate acyltransferase epsilon

Proteins
Glycerol-3-phosphate dehydrogenase [NAD(+)], cytoplasmic (GPD1, P21695); 1-Acyl-sn-glycerol-3-phosphate acyltransferase epsilon (AGPAT5, Q9NUQ2); Phosphatidate cytidylyltransferase 2 (CDS2, O95674); CDP-diacylglycerol--glycerol-3-phosphate 3-phosphatidyltransferase, mitochondrial (PGS1, Q32NB8); Phosphatidylglycerophosphatase and protein-tyrosine phosphatase 1 (PTPMT1, Q8WUK0); Cardiolipin synthase (CRLS1, Q9UJA2); Glycerol-3-phosphate acyltransferase

Genes in the diagram
GPAM

Metabolites
Coenzyme A; Cytidine monophosphate; Cytidine triphosphate; Decanoyl-CoA; Dihydroxyacetone phosphate; Glycerol 3-phosphate; Hydrogen Ion; Isotetradecanoyl-CoA; LysoPA(10:0/0:0); NAD; NADH; PA(10:0/i-14:0); PG(16:0/16:0); Phosphate; Pyrophosphate; Water

References
PMID 16678169, PMID 21173190, PMID 22409430, PMID 18238778, PMID 16460752